Cardiolipin Biosynthesis CL(14:1(9Z)/18:0/20:0/20:0) (SMP0010436, PW011294)

Organism: Saccharomyces cerevisiae
Category: Metabolic

Summary
The biosynthesis of cardiolipin (CL) begins in the endoplasmic reticulum. Glycerone phosphate interacts with an NADPH resulting in the release of NADP and glycerol 3-phosphate. Glycerol 3-phosphate reacts with glycerol-3-phosphate O-acyltransferase resulting in the release of 1-acyl-sn-glycerol 3-phosphate (lysophosphatidic acid or LysoPA). The resulting compound reacts with an acyl-CoA via lysophosphatidate acyltransferase, resulting in the release of a phosphatidic acid (PA or 1,2-diacyl-sn-glycerol 3-phosphate). Phosphatidic acid is transported to the mitochondrial outer membrane. Once in, it gets transported into the mitochondrial inner membrane. The phosphatidic acid reacts with cytidine triphosphate through a phosphatidate cytidyltransferase resulting in the release of a CDP-diacylglycerol (CDP-DG). The resulting compound reacts with a glycerol 3-phosphate through a CDP-diacylglycerol-glycerol-3-phosphate 3-phosphatidyltransferase resulting in the release of cytidine monophosphate and phosphatidylglycerophosphate (PGP). PGP reacts with phosphatidylglycerophosphatase GEP4 resulting in the release of phosphatidylglycerol (PG). PG reacts with a CDP-DG through a cardiolipin synthase resulting in the release of CL and cytidine monophosphate. Cardiolipin remodelling begins with the removal of an acyl chain to form 1-monolysocardiolipin (1-MLCL) via the lipase Cld1p. This is followed by the enzyme Taz1p transferring an acyl chain from a phospholipid (e.g. phosphatidylcholine) to reform cardiolipin.

Reactions
1. Hydrogen Ion + Glycerone phosphate + NADPH => NADP + Glycerol 3-phosphate
2. (2E)-Hexadecenoyl-CoA + Glycerol 3-phosphate => Coenzyme A + 1-palmitoylglycerol 3-phosphate; enzyme: Glycerol-3-phosphate O-acyltransferase (GPT2, SCT1)
3. Palmityl-CoA + 1-palmitoylglycerol 3-phosphate => Coenzyme A + PA(14:1(9Z)/18:0); enzyme: oleoyl-CoA: lysophosphatidate acyltransferase (LOA1, ALE1, TGL4, SLC1, TGL5)
4. Transport: PA(14:1(9Z)/18:0) [Mitochondrial Outer Membrane] => PA(14:1(9Z)/18:0) [Inner Membrane]; transporter: Ups1/Mdm35p heterodimer (UPS1, MDM35)
5. Transport: PA(14:1(9Z)/18:0) [Endoplasmic Reticulum] => PA(14:1(9Z)/18:0) [Mitochondrial Outer Membrane]; transporter: ERMES COMPLEX (MMM1, MDM12, MDM10, MDM34)
6. Cytidine triphosphate + Hydrogen Ion + PA(14:1(9Z)/18:0) => CDP-DG(14:1(9Z)/18:0) + Pyrophosphate; enzyme: Phosphatidate cytidylyltransferase (CDS1, TAM41); EC 2.7.7.41
7. CDP-DG(14:1(9Z)/18:0) + Glycerol 3-phosphate => Cytidine monophosphate + PGP(14:1(9Z)/18:0) + Hydrogen Ion; enzyme: CDP-diacylglycerol--glycerol-3-phosphate 3-phosphatidyltransferase (PGS1); EC 2.7.8.5
8. PGP(14:1(9Z)/18:0) + Water => PG(14:1(9Z)/18:0) + Phosphate; enzyme: Phosphatidylglycerophosphatase GEP4, mitochondrial (GEP4); EC 3.1.3.27
9. PG(14:1(9Z)/18:0) + CDP-DG(20:0/20:0) => Cytidine monophosphate + Hydrogen Ion + CL(14:1(9Z)/18:0/20:0/20:0); enzyme: Cardiolipin synthase (CMP-forming) (CRD1); EC 2.7.8.41
10. CL(14:1(9Z)/18:0/20:0/20:0) => CL(14:1(9Z)/18:0/20:0/20:0) (the change is not specified)
11. CL(14:1(9Z)/18:0/20:0/20:0) => 1-MLCL(0:0/16:0/16:0/16:0); enzyme: lipase Cldp1 (CENPK1137D_3078)
12. 1-MLCL(0:0/16:0/16:0/16:0) => 2-MLCL(16:0/16:0/16:0/0:0)
13. 2-MLCL(16:0/16:0/16:0/0:0) => 2-MLCL(16:0/16:0/16:0/0:0) (the change is not specified)
14. 2-MLCL(16:0/16:0/16:0/0:0) => CL(14:1(9Z)/18:0/20:0/20:0); enzyme: transacylase Taz1p (CENPK1137D_1833)

Proteins
Glycerol-3-phosphate O-acyltransferase 2 (GPT2, P36148); Glycerol-3-phosphate O-acyltransferase 1 (SCT1, P32784); acyl-CoA:lyso-phospholipid acyltransferase (ALE1, Q08548); Probable 1-acyl-sn-glycerol-3-phosphate acyltransferase (SLC1, P33333); Lipase 4 (TGL4, P36165); Lysophosphatidic acid:oleoyl-CoA acyltransferase 1 (LOA1, Q06508); Lipase 5 (TGL5, Q12043); CDP-diacylglycerol--glycerol-3-phosphate 3-phosphatidyltransferase (PGS1, P25578); Phosphatidate cytidylyltransferase, mitochondrial (TAM41, P53230); Phosphatidylglycerophosphatase GEP4, mitochondrial (GEP4, P38812); Protein UPS1, mitochondrial (UPS1, Q05776); Mitochondrial distribution and morphology protein 34 (MDM34, P53083); Phosphatidate cytidylyltransferase (CDS1, P38221); Mitochondrial distribution and morphology protein 35 (MDM35, O60200); Maintenance of mitochondrial morphology protein 1 (MMM1, P41800); Mitochondrial distribution and morphology protein 10 (MDM10, P18409); Mitochondrial distribution and morphology protein 12 (MDM12, Q92328); Cardiolipin synthase (CMP-forming) (CRD1, Q07560); lipase Cldp1 (CENPK1137D_3078, N1P9W4); transacylase Taz1p (CENPK1137D_1833, N1NWI7)

Metabolites
(2E)-Hexadecenoyl-CoA; 1-MLCL(0:0/16:0/16:0/16:0); 1-palmitoylglycerol 3-phosphate; 2-MLCL(16:0/16:0/16:0/0:0); CDP-DG(14:1(9Z)/18:0); CDP-DG(20:0/20:0); CL(14:1(9Z)/18:0/20:0/20:0); Coenzyme A; Cytidine monophosphate; Cytidine triphosphate; Glycerol 3-phosphate; Glycerone phosphate; Hydrogen Ion; NADP; NADPH; PA(14:1(9Z)/18:0); PG(14:1(9Z)/18:0); PGP(14:1(9Z)/18:0); Palmityl-CoA; Phosphate; Pyrophosphate; Water